A KEGG organism pathway
Organism: Lacticaseibacillus rhamnosus LOCK900 (Prokaryotes > Bacteria > Bacilli > Lacticaseibacillus)
Projected from a reference pathway through KEGG orthologs, so not all of it need apply to this organism.

## Reaction sequence 1
Step 1: D-Glucose 1-phosphate => dTDP-glucose. dTTP + D-Glucose 1-phosphate <=> Diphosphate + dTDP-glucose (R02328, EC 2.7.7.24). Catalysed by glucose-1-phosphate thymidylyltransferase: LOCK900_1992.
Step 2: dTDP-glucose => dTDP-4-oxo-6-deoxy-D-glucose. dTDP-glucose <=> dTDP-4-oxo-6-deoxy-D-glucose + H2O (R06513, EC 4.2.1.46). Catalysed by dTDP-glucose 4,6-dehydratase: LOCK900_1990.
Step 3: dTDP-4-oxo-6-deoxy-D-glucose <=> dTDP-4-dehydro-beta-L-rhamnose (R06514, EC 5.1.3.13). Catalysed by dTDP-4-dehydrorhamnose 3,5-epimerase: LOCK900_0092, LOCK900_1991.
Step 4: dTDP-4-dehydro-beta-L-rhamnose => dTDP-L-rhamnose. dTDP-L-rhamnose + NADP+ <=> dTDP-4-dehydro-beta-L-rhamnose + NADPH + H+ (R02777, EC 1.1.1.133). Catalysed by dTDP-4-dehydrorhamnose reductase: LOCK900_1989.

## Further reactions
D-Glucose 1-phosphate <=> D-Glucose 6-phosphate (R08639, EC 5.4.2.2). Catalysed by phosphoglucomutase: LOCK900_0880.
1D-myo-Inositol 3-phosphate => myo-Inositol. 1D-myo-Inositol 3-phosphate + H2O <=> myo-Inositol + Orthophosphate (R01187, EC 3.1.3.25). Catalysed by myo-inositol-1(or 4)-monophosphatase: LOCK900_1295.
myo-Inositol => 2,4,6/3,5-Pentahydroxycyclohexanone. myo-Inositol + NAD+ <=> 2,4,6/3,5-Pentahydroxycyclohexanone + NADH + H+ (R01183, EC 1.1.1.18). Catalysed by myo-inositol 2-dehydrogenase / D-chiro-inositol 1-dehydrogenase: LOCK900_0250, LOCK900_0251.
D-Glucose => D-Glucose 6-phosphate. ATP + D-Glucose <=> ADP + D-Glucose 6-phosphate (R00299, EC 2.7.1.2). Catalysed by glucokinase: LOCK900_1648.

Name of this pathway: Streptomycin biosynthesis - Lacticaseibacillus rhamnosus LOCK900
KEGG pathway lro00521
Class: Metabolism > Biosynthesis of other secondary metabolites

## Modules complete in this genome
dTDP-L-Rha biosynthesis, Glc-1P => dTDP-L-Rha (M00793)
